Histidine metabolism in Lactobacillus nov ERR2221384
Subsystem of AGORA2 Lactobacillus nov ERR2221384, a genome-scale metabolic model of Lactobacillus nov ERR2221384, version 2.01. It holds 12 reactions and 14 genes.
Reactions are grouped by the subsystem they have in other AGORA2 strains.

1. ATP phosphoribosyltransferase (ATPPRT), EC 2.4.2.17
   ATP + 5-Phospho-alpha-D-ribose 1-diphosphate => Diphosphate + 1-(5-Phosphoribosyl)-ATP  (cytoplasm)
   Genes: ERR2221384.contigs.RAST.CDS.2852 or (ERR2221384.contigs.RAST.CDS.2851 and unknown gene)
   MetaNetX MNXR68424

2. phosphoribosyl-ATP pyrophosphatase (PRATPP), EC 3.6.1.31
   H2O + 1-(5-Phosphoribosyl)-ATP => H+ + Diphosphate + 1-(5-Phosphoribosyl)-AMP  (cytoplasm)
   Genes: (ERR2221384.contigs.RAST.CDS.2859 or ERR2221384.contigs.RAST.CDS.2860) and ERR2221384.contigs.RAST.CDS.2859
   MetaNetX MNXR4426

3. phosphoribosyl-AMP cyclohydrolase (PRAMPC), EC 3.5.4.19
   H2O + 1-(5-Phosphoribosyl)-AMP => 1-(5-Phosphoribosyl)-5-[(5-phosphoribosylamino)methylideneamino]imidazole-4-carboxamide  (cytoplasm)
   Genes: (ERR2221384.contigs.RAST.CDS.2859 or ERR2221384.contigs.RAST.CDS.2860) and ERR2221384.contigs.RAST.CDS.2859
   MetaNetX MNXR4424

4. 1-(5-phosphoribosyl)-5-[(5-phosphoribosylamino)methylideneamino)imidazole-4-carboxamide isomerase (PRMICI), EC 5.3.1.16
   1-(5-Phosphoribosyl)-5-[(5-phosphoribosylamino)methylideneamino]imidazole-4-carboxamide <=> 5-[(5-phospho-1-deoxyribulos-1-ylamino)methylideneamino]-1-(5-phosphoribosyl)imidazole-4-carboxamide  (cytoplasm)
   Genes: ERR2221384.contigs.RAST.CDS.2857
   MetaNetX MNXR4439

5. Imidazole-glycerol-3-phosphate synthase (IG3PS), EC 2.4.2.-
   L-glutamine + 5-[(5-phospho-1-deoxyribulos-1-ylamino)methylideneamino]-1-(5-phosphoribosyl)imidazole-4-carboxamide => 5-Amino-1-(5-Phospho-D-ribosyl)imidazole-4-carboxamide + D-erythro-1-(Imidazol-4-yl)glycerol 3-phosphate + L-glutamate + H+  (cytoplasm)
   Genes: ERR2221384.contigs.RAST.CDS.2858 and ERR2221384.contigs.RAST.CDS.2856
   MetaNetX MNXR31741

6. imidazoleglycerol-phosphate dehydratase (IGPDH), EC 4.2.1.19
   D-erythro-1-(Imidazol-4-yl)glycerol 3-phosphate => H2O + 3-(Imidazol-4-yl)-2-oxopropyl phosphate  (cytoplasm)
   Genes: ERR2221384.contigs.RAST.CDS.2855
   MetaNetX MNXR3090

7. Histidinol-phosphate aminotransferase (EC 2.6.1.9) (HSTPTr)
   2-Oxoglutarate + L-Histidinol phosphate <=> L-glutamate + 3-(Imidazol-4-yl)-2-oxopropyl phosphate  (cytoplasm)
   Genes: (ERR2221384.contigs.RAST.CDS.2861 or ERR2221384.contigs.RAST.CDS.2850) and unknown gene
   MetaNetX MNXR31722

8. Nforglu[c] amidohydrolase (NFORGLUAH), EC 3.5.1.68
   H2O + N-Formyl-L-glutamate <=> Formate + L-glutamate  (cytoplasm)
   Genes: ERR2221384.contigs.RAST.CDS.1723
   MetaNetX MNXR31971

9. histidinol-phosphatase (HISTP), EC 3.1.3.15
   H2O + L-Histidinol phosphate => L-Histidinol + phosphate  (cytoplasm)
   Genes: ERR2221384.contigs.RAST.CDS.2169
   MetaNetX MNXR2969

10. L-histidinol:NAD+ oxidoreductase (HISTDOX)
   L-Histidinol + NAD+ <=> H+ + L-Histidinal + NADH  (cytoplasm)
   Genes: ERR2221384.contigs.RAST.CDS.2853
   MetaNetX MNXR58251

11. L-histidinal:NAD+ oxidoreductase (HISTLOX)
   H2O + L-Histidinal + NAD+ => 2 H+ + L-histidine + NADH  (cytoplasm)
   Genes: ERR2221384.contigs.RAST.CDS.2853
   MetaNetX MNXR59227

12. iad[c] amidohydrolase (INHINDH), EC 3.5.1.4
   H2O + Indole-3-acetamide => indole-3-acetate + Ammonium  (cytoplasm)
   Genes: ERR2221384.contigs.RAST.CDS.1242
   MetaNetX MNXR81679